One subsystem of Lactobacillus paracasei strain L9D (Tjmoutinho/Lactobacillus), a genome-scale metabolic model of Lacticaseibacillus paracasei: 11 reactions and 16 genes.
The model file names no subsystems; reactions are grouped by the subsystem or pathway that their identifiers have in BiGG, VMH, KEGG or MetaCyc, so a group may be only a fragment of its pathway.

1. ATP:alpha-D-glucose-1-phosphate adenylyltransferase, EC 2.7.7.27
   ATP + Glucose-1-phosphate <=> PPi + ADPglucose  (cytosol)
   Genes: 1597__SBML_DOT.SBML_DOT__peg_._397 and 1597__SBML_DOT.SBML_DOT__peg_._398

2. alpha,alpha-Trehalose:orthophosphate beta-D-glucosyltransferase, EC 2.4.1.64
   Phosphate + TRHL <=> D-Glucose + beta-D-Glucose 1-phosphate  (cytosol)
   Genes: 1597__SBML_DOT.SBML_DOT__peg_._1185

3. Maltose:phosphate 1-beta-D-glucosyltransferase, EC 2.4.1.8
   Phosphate + Maltose <=> D-Glucose + beta-D-Glucose 1-phosphate  (cytosol)
   Genes: 1597__SBML_DOT.SBML_DOT__peg_._1185

4. alpha,alpha-Trehalose-6-phosphate phosphoglucohydrolase, EC 3.2.1.122, 3.2.1.93
   H2O + Trehalose 6-phosphate <=> D-Glucose + D-glucose-6-phosphate  (cytosol)
   Genes: 1597__SBML_DOT.SBML_DOT__peg_._1874 or 1597__SBML_DOT.SBML_DOT__peg_._769

5. Maltodextrin glucosidase (maltotriose), EC 2.4.1.8, 3.2.1.20
   H2O + Amylotriose <=> D-Glucose + Maltose  (cytosol)
   Genes: 1597__SBML_DOT.SBML_DOT__peg_._1183 or 1597__SBML_DOT.SBML_DOT__peg_._2650

6. maltose glucohydrolase, EC 3.2.1.20
   H2O + Maltose => 2 D-Glucose  (cytosol)
   Genes: (1597__SBML_DOT.SBML_DOT__peg_._1183 or 1597__SBML_DOT.SBML_DOT__peg_._2650) or 1597__SBML_DOT.SBML_DOT__peg_._767 or 1597__SBML_DOT.SBML_DOT__peg_._2640

7. beta-D-Glucose 1-phosphate 1,6-phosphomutase, EC 5.4.2.6
   beta-D-Glucose 1-phosphate <=> beta-D-Glucose 6-phosphate  (cytosol)
   Genes: 1597__SBML_DOT.SBML_DOT__peg_._1186 or 1597__SBML_DOT.SBML_DOT__peg_._1186

8. cellobiose glucohydrolase, EC 3.2.1.21
   H2O + CELB => 2 beta-D-Glucose  (cytosol)
   Genes: 1597__SBML_DOT.SBML_DOT__peg_._1958 or 1597__SBML_DOT.SBML_DOT__peg_._2637 or 1597__SBML_DOT.SBML_DOT__peg_._670 or 1597__SBML_DOT.SBML_DOT__peg_._807

9. 3-phospho-D-glyceroyl-phosphate:alpha-D-glucose-1-phosphate 6-phosphotransferase, EC 2.7.1.106
   H+ + Glucose-1-phosphate + 1,3-Bisphospho-D-glycerate <=> 3-Phosphoglycerate + alpha-D-glucose-1,6-biphosphate  (cytosol)
   Genes: 1597__SBML_DOT.SBML_DOT__peg_._2201

10. Maltose-6'-phosphate 6-phosphoglucohydrolase, EC 3.2.1.122
   H2O + maltose-6-phosphate => D-Glucose + D-glucose-6-phosphate  (cytosol)
   Genes: 1597__SBML_DOT.SBML_DOT__peg_._2678

11. cellobiose glucohydrolase, EC 3.2.1.21, 3.2.1.74
   H2O + CELB => 2 D-Glucose  (cytosol)
   Genes: 1597__SBML_DOT.SBML_DOT__peg_._1958 or 1597__SBML_DOT.SBML_DOT__peg_._2637 or 1597__SBML_DOT.SBML_DOT__peg_._670 or 1597__SBML_DOT.SBML_DOT__peg_._807

Subsystem: Starch and sucrose metabolism